SRR9205533.asm1 (Gibbons-Lab/2021_microbiome_course_data), a genome-scale metabolic model of an organism or community that the file does not name: subsystems with one or two reactions
The model file names no subsystems; reactions are grouped by the subsystem or pathway that their identifiers have in BiGG, VMH, KEGG or MetaCyc, so a group may be only a fragment of its pathway.

Alternate Carbon
1. 1,3-propanediol dehydrogenase (13PPDH2_1)
   H+ + L-Lactaldehyde + Nicotinamide adenine dinucleotide phosphate - reduced <=> 1,3-Propanediol + Nicotinamide adenine dinucleotide phosphate  (cytosol)
   Genes: k141_11_30
2. Manose epimerase (MANE)
   D-Mannose <=> D-Glucose  (cytosol)

Pantothenate and CoA biosynthesis
1. 2-dehydropantoate formaldehyde-lyase (3-methyl-2-oxobutanoate-forming) (2DHPFALDL), EC 2.1.2.11, 4.1.2.12
   2-Dehydropantoate <=> 3-Methyl-2-oxobutanoate + Formaldehyde  (cytosol)
   Genes: k141_28_31
2. Pantoate---beta-alanine ligase (PBAL), EC 6.3.2.1
   Beta-Alanine + ATP + (R)-Pantoate => AMP + H+ + (R)-Pantothenate + Diphosphate  (cytosol)
   Genes: k141_38_72

Alanine, aspartate and glutamate metabolism
1. 3-Aminopropanoate 2-oxoglutarate aminotransferase (3A2OA)
   2-Oxoglutarate + Beta-Alanine <=> L-Glutamate + Malonate semialdehyde  (cytosol)

Transport of unknown mechanism
1. 4 Aminobenzoate mitochondrial transport via diffusion (4ABZt)
   4-Aminobenzoate [cytosol] <=> 4-Aminobenzoate [extracellular space]
2. IBTOLt
   Isobutanol [cytosol] => Isobutanol [extracellular space]

PHB byosynthesis
1. Acetoacetyl CoA reductase (AACOAR_syn), EC 1.1.1.36
   Acetoacetyl-CoA + H+ + Nicotinamide adenine dinucleotide phosphate - reduced <=> (R)-3-Hydroxybutyryl-CoA + Nicotinamide adenine dinucleotide phosphate  (cytosol)
   Genes: k141_56_57

Aminosugars metabolism
1. Phosphoacetylglucosamine mutase (ACGAMPM), EC 5.4.2.3
   N-Acetyl-D-glucosamine 6-phosphate <=> N-Acetyl-D-glucosamine 1-phosphate  (cytosol)

Alternate Carbon, Butanediol Metabolism
1. Acetoin dehydrogenase (ACTD2)
   R Acetoin + Coenzyme A + Nicotinamide adenine dinucleotide => Acetaldehyde + Acetyl-CoA + H+ + Nicotinamide adenine dinucleotide - reduced  (cytosol)
   Genes: k141_63_171

Amino acid metabolism: Cysteine and Methionine metabolism
1. O-aceytlhomoserine thiol lyase (AHSERL2_1)
   O Acetyl L homoserine + Hydrogen sulfide => Acetate + L-Homocysteine + H+  (cytosol)
   Genes: k141_63_125

IMP Biosynthesis
1. Phosphoribosylaminoimidazole carboxylase (AIRCr), EC 4.1.1.21
   5-amino-1-(5-phospho-D-ribosyl)imidazole + CO2 <=> 5-amino-1-(5-phospho-D-ribosyl)imidazole-4-carboxylate + H+  (cytosol)
   Genes: k141_14_21 or k141_14_22 or (k141_14_21 and k141_14_22)

Glycerolipid metabolism
1. Alcohol dehydrogenase  glycerol  NADP (ALCD19y), EC 1.1.1.2, 1.1.1.21, 1.1.1.372, 1.1.1.72
   D-Glyceraldehyde + H+ + Nicotinamide adenine dinucleotide phosphate - reduced <=> Glycerol + Nicotinamide adenine dinucleotide phosphate  (cytosol)
   Genes: k141_4_139 or k141_54_256 or k141_54_372

Ubiquinone Biosynthesis
1. S-adenosylmethione:2-demthylmenaquinone methyltransferase (menaquinone 8) (AMMQT8)
   2-Demethylmenaquinone 8 + S-Adenosyl-L-methionine + H+ => S-Adenosyl-L-homocysteine + Menaquinol 8  (cytosol)
   Genes: k141_54_64

Cofactor and Prosthetic Group Biosynthesis, Pantothenate and CoA Biosynthesis
1. ATP:pantetheine-4'-phosphate adenylyltransferase (APPAT), EC 2.7.7.3
   ATP + H+ + Pantetheine 4'-phosphate => Dephospho-CoA + Diphosphate  (cytosol)
   Genes: k141_55_494

Urea cycle/amino group metabolism
1. Arginase (ARGN), EC 3.5.3.1
   L-Arginine + H2O => Ornithine + Urea  (cytosol)
   Genes: k141_4_45

Phenylalanine, tyrosine and tryptophan biosynthesis
1. ARNO
   L-Arogenate + Nicotinamide adenine dinucleotide => CO2 + H+ + Nicotinamide adenine dinucleotide - reduced + L-Tyrosine  (cytosol)
   Genes: k141_25_19
2. Quinate dehydrogenase  NADP (QUIDHy)
   Nicotinamide adenine dinucleotide phosphate + Quinate <=> 3-Dehydroquinate + H+ + Nicotinamide adenine dinucleotide phosphate - reduced  (cytosol)
   Genes: k141_63_40

Cell Envelope Biosynthesis, Cellulose Metabolism
1. Beta glucosidase  periplasmic (BGLApp)
   Cellobiose + H2O => 2 D-Glucose  (periplasm)
   Genes: k141_55_175

Lysine degradation
1. BUTCT2
   Acetoacetate + Butanoyl-CoA => Acetoacetyl-CoA + Butyrate (n-C4:0)  (cytosol)

ROS Detoxification
1. Catalase (CAT), EC 1.11.1.21, 1.11.1.6
   2 Hydrogen peroxide => 2 H2O + O2  (cytosol)
   Genes: k141_29_23 or k141_54_53
2. Superoxide dismutase (SPODM), EC 1.15.1.1
   2 H+ + 2 Superoxide anion => Hydrogen peroxide + O2  (cytosol)
   Genes: k141_55_356

Other Amino Acid Metabolism
1. Choline dehydrogenase (CHOLD), EC 1.1.1.1
   Choline + Nicotinamide adenine dinucleotide => Betaine aldehyde + H+ + Nicotinamide adenine dinucleotide - reduced  (cytosol)
   Genes: k141_4_139 or k141_54_256

Other function
1. Choline dehydrogenase  FAD dependent (CHOLD2), EC 1.1.99.1
   Choline + Flavin adenine dinucleotide oxidized => Betaine aldehyde + Flavin adenine dinucleotide reduced  (cytosol)
   Genes: k141_54_256

Membrane bioenergetics
1. Menaquinol oxidase  71 protons (CYTB_B2)
   2 H+ [cytosol] + Menaquinol 7 [cytosol] + 0.5 O2 [cytosol] => H2O [cytosol] + 2 H+ [extracellular space] + Menaquinone 7 [cytosol]
   Genes: k141_4_81 or (k141_4_80 and k141_4_81)

Energy Metabolism
1. Menaquinone:FAD oxidoreductase (FADMQOR)
   Flavin adenine dinucleotide reduced + Menaquinone 8 => Flavin adenine dinucleotide oxidized + Menaquinol 8  (cytosol)
   Genes: k141_40_155 or (k141_40_155 and k141_40_156)
2. Hydrogenase (menaquinone8: 2 protons) (HYD2)
   Hydrogen [cytosol] + 2 H+ [cytosol] + Menaquinone 8 [cytosol] => 2 H+ [extracellular space] + Menaquinol 8 [cytosol]
   Genes: k141_9_55

Cholesterol metabolism
1. Farnesyltranstransferase (FRTT), EC 2.5.1.29
   Farnesyl diphosphate + Isopentenyl diphosphate => Geranylgeranyl diphosphate + Diphosphate  (cytosol)
   Genes: k141_54_171 or k141_55_37 or k141_61_15

Glucan Metabolism
1. Glucan hydrolysis by beta-1,4- and beta-1,3 glucosidase (GLS)
   Beta-1,3/1,4-glucan (Barley, n=4, Glc beta1->3,4 Glc) + 3 H2O => 4 D-Glucose  (cytosol)
   Genes: k141_55_175 or k141_66_68
2. Glucan hydrolysis by beta-1,4- and beta-1,3 glucosidase (GLS2)
   Beta-1,3/1,4-glucan (Barley, n=6, Glc beta1->3,4 Glc) + 5 H2O => 6 D-Glucose  (cytosol)
   Genes: k141_55_175 or k141_66_68

Putative Transporters
1. 4-aminobutyrate/glutamate antiport (GLUABUTt7)
   4-Aminobutanoate [cytosol] + L-Glutamate [extracellular space] <=> 4-Aminobutanoate [extracellular space] + L-Glutamate [cytosol]
   Genes: k141_55_407

Glyoxylate Metabolism
1. Glycolate dehydrogenase (NAD) (GLYCLTDx), EC 1.1.1.26, 1.1.1.29, 1.1.1.79
   Glyoxylate + H+ + Nicotinamide adenine dinucleotide - reduced => Glycolate + Nicotinamide adenine dinucleotide  (cytosol)
   Genes: k141_40_55

Photorespiration/Glyoxylate Degredation
1. Gylcine dehydrogenase (deamidating) (GLYDHDA)
   Glyoxylate + H+ + Nicotinamide adenine dinucleotide - reduced + Ammonium => Glycine + H2O + Nicotinamide adenine dinucleotide  (cytosol)
   Genes: k141_67_60

Glutathione metabolism
1. Glutathione peridoxase (GTHPi), EC 1.11.1.9
   2 Reduced glutathione + Hydrogen peroxide => Oxidized glutathione + 2 H2O  (cytosol)
   Genes: k141_55_41 or k141_63_152

Teichoic acid biosynthesis
1. Trans-hexaprenyltranstransferase (HEXTT), EC 2.5.1.-
   All trans Hexaprenyl diphosphate + Isopentenyl diphosphate => All-trans-Heptaprenyl diphosphate + Diphosphate  (cytosol)
   Genes: k141_54_171

Sulfite metabolism
1. 3-Mercaptopyruvate:Cyanide Sulfurtransferase (HMR_6515)
   Mercaptopyruvate + Sulfite => Pyruvate + Thiosulfate  (cytosol)

Citrate cycle (TCA cycle)
1. Isocitrate dehydrogenase (NAD) (ICDHx), EC 1.1.1.286, 1.1.1.41
   Isocitrate + Nicotinamide adenine dinucleotide <=> 2-Oxoglutarate + CO2 + Nicotinamide adenine dinucleotide - reduced  (cytosol)
   Genes: k141_37_29

Fatty acid elongation
1. B-ketoacyl synthetase (palmitate, n-C16:0) (KAS8), EC 2.3.1.41, 2.3.1.85
   Acetyl-CoA + 20 H+ + 7 Malonyl CoA + 14 Nicotinamide adenine dinucleotide phosphate - reduced => 7 CO2 + 8 Coenzyme A + 6 H2O + Hexadecanoate (n-C16:0) + 14 Nicotinamide adenine dinucleotide phosphate  (cytosol)
   Genes: (k141_25_22 and k141_55_418) or (k141_25_22 and k141_38_2 and k141_56_57) or (k141_25_22 and k141_38_2 and k141_54_66 and k141_55_418 and k141_56_57)

Laminarine Metabolism
1. Laminaribiase (LMN2)
   H2O + Laminaribiose => 2 D-Glucose  (cytosol)
   Genes: k141_55_175 or k141_66_68

Lysine metabolism
1. Lysine racemase (LYSRC), EC 5.1.1.5, 5.1.1.9
   L-Lysine <=> D-Lysine  (cytosol)
   Genes: k141_66_40

Mannan Metabolism
1. Mannase (MANA2)
   H2O + Mannotriose (beta-1,4) => D-Mannose + Mannobiose (beta-1,4)  (cytosol)
   Genes: k141_49_17
2. Mannase (MANA1)
   H2O + Mannobiose (beta-1,4) => 2 D-Mannose  (cytosol)
   Genes: k141_49_17

Cofactor and Prosthetic Group Biosynthesis, Terpenoid backbone biosynthesis
1. 2-C-methyl-D-erythritol 4-phosphate cytidylyltransferase (MEPCT_1)
   2-C-methyl-D-erythritol 4-phosphate + CTP + H+ => 4-(cytidine 5'-diphospho)-2-C-methyl-D-erythritol + Diphosphate  (cytosol)
   Genes: k141_38_65

Inositol phosphate metabolism
1. Myo Inositol 1 phosphate synthase (MI1PS), EC 5.5.1.4
   D-Glucose 6-phosphate => 1D-myo-Inositol 1-phosphate  (cytosol)

Cofactor biosynthesis: Folate biosynthesis
1. 5, 10 methylenetetrahydrofolate reductase NADPH (MTHFR3_1), EC 1.5.1.20
   2 H+ + 5,10-Methylenetetrahydrofolate + Nicotinamide adenine dinucleotide phosphate - reduced => 5-Methyltetrahydrofolate + Nicotinamide adenine dinucleotide phosphate  (cytosol)
   Genes: k141_55_580 or k141_55_581

beta-Alanine metabolism
1. Nalpha-(beta-alanyl)-L-histidine hydrolase IR (NBAHH_ir)
   L-Carnosine + H2O => Beta-Alanine + L-Histidine  (cytosol)
   Genes: k141_29_13 or k141_63_20 or k141_67_56

Other
1. Ammomnium proton dissociation (NH3c)
   H+ + Ammonia <=> Ammonium  (cytosol)
   Genes: none (spontaneous)

NO3 transport
1. Nitrate transport, extracellular (NO3t)
   Nitrate [extracellular space] <=> Nitrate [cytosol]

Biomass and maintenance functions
1. Nucleoside-triphosphatase (ATP) (NTP1), EC 3.6.1.15, 3.6.1.3, 3.6.1.5, 3.6.1.8, 3.6.3.1, 3.6.3.10, 3.6.3.11, 3.6.3.12, 3.6.3.14, 3.6.3.15, 3.6.3.16, 3.6.3.17, 3.6.3.18, 3.6.3.19, 3.6.3.2, 3.6.3.20, 3.6.3.21, 3.6.3.22, 3.6.3.23, 3.6.3.24, 3.6.3.25, 3.6.3.26, 3.6.3.27, 3.6.3.28, 3.6.3.29, 3.6.3.3, 3.6.3.30, 3.6.3.31, 3.6.3.32, 3.6.3.33, 3.6.3.34, 3.6.3.35, 3.6.3.36, 3.6.3.37, 3.6.3.38, 3.6.3.39, 3.6.3.4, 3.6.3.40, 3.6.3.41, 3.6.3.42, 3.6.3.43, 3.6.3.44, 3.6.3.46, 3.6.3.47, 3.6.3.48, 3.6.3.49, 3.6.3.5, 3.6.3.50, 3.6.3.51, 3.6.3.52, 3.6.3.53, 3.6.3.54, 3.6.3.6, 3.6.3.7, 3.6.3.8, 3.6.3.9, 3.6.4.1, 3.6.4.10, 3.6.4.11, 3.6.4.12, 3.6.4.13, 3.6.4.2, 3.6.4.3, 3.6.4.4, 3.6.4.5, 3.6.4.6, 3.6.4.7, 3.6.4.8, 3.6.4.9
   ATP + H2O => ADP + H+ + Phosphate  (cytosol)
   Genes: k141_40_209 or k141_55_64
2. ATP maintenance requirement (ATPM), EC 3.6.1.15, 3.6.1.3, 3.6.1.5
   ATP + H2O => ADP + H+ + Phosphate  (cytosol)

Nitrite metabolism
1. NTRARz
   Nitrate + Reduced thioredoxin => H2O + Nitrite + Oxidized thioredoxin  (cytosol)
   Genes: k141_55_41

Ubiquinone and other terpenoid-quinone biosynthesis
1. R05611 (OPP)
   All-trans-Heptaprenyl diphosphate + Isopentenyl diphosphate => All-trans-Octaprenyl diphosphate + Diphosphate  (cytosol)

Vitamin B6 metabolism
1. P52O
   2-Oxoglutarate + Pyridoxamine 5'-phosphate => D-Glutamate + Pyridoxal 5'-phosphate  (cytosol)

Gluconeogenesis
1. Pyruvate dehydrogenase (lipoamide) (PDHa), EC 1.2.4.1
   H+ + Lipoamide + Pyruvate => S-Acetyldihydrolipoamide + CO2  (cytosol)
   Genes: k141_63_171
2. Pyruvate dehydrogenase (dihydrolipoamide) reversible (PDHbr), EC 2.3.1.12, 2.3.1.168
   S-Acetyldihydrolipoamide + Coenzyme A <=> Acetyl-CoA + Dihydrolipoamide  (cytosol)

Aromatic Compounds Degradation, Phenylacetyl CoA Catabolom
1. Phenethylamine pqq  oxidoreductase  deaminating (PEAMNO2pp)
   H2O + Phenethylamine + Pyrroloquinoline-quinone => Ammonium + Phenylacetaldehyde + Reduced pyrroloquinoline-quinone  (periplasm)

Vitamins and Cofactor Biosynthesis
1. Phosphopantothenate-cysteine ligase (PPNCL), EC 6.3.2.5
   D-4'-Phosphopantothenate + CTP + L-Cysteine => N-((R)-4-Phosphopantothenoyl)-L-cysteine + CDP + H+ + Phosphate  (cytosol)
   Genes: k141_55_313

CoA Biosynthesis
1. 4'-Phosphopantothenate:L-cysteine ligase (PPNCL3), EC 6.3.2.5
   D-4'-Phosphopantothenate + ATP + L-Cysteine => N-((R)-4-Phosphopantothenoyl)-L-cysteine + AMP + H+ + Diphosphate  (cytosol)
   Genes: k141_55_313

Translation
1. Pseudouridylate synthase (PSUDS)
   Alpha-D-Ribose 5-phosphate + Uracil => H2O + Pseudouridine 5 phosphate  (cytosol)
   Genes: k141_46_16

PEP-dependent transporter
1. D-sorbitol transport via PEP:Pyr PTS (SBTpts)
   Phosphoenolpyruvate [cytosol] + D-Sorbitol [extracellular space] => Pyruvate [cytosol] + D-Sorbitol 6-phosphate [cytosol]
   Genes: k141_56_62

Glycogen and sucrose metabolism
1. Sucrose phosphate synthase (SPS), EC 2.4.1.14
   D-Fructose 6-phosphate + UDPglucose => H+ + Sucrose 6-phosphate + UDP  (cytosol)
   Genes: k141_55_69

Thiamine metabolism
1. Thiamine diphosphokinase (TMDPK), EC 2.7.6.2
   ATP + Thiamin => AMP + H+ + Thiamine diphosphate  (cytosol)

Tryptophan metabolism
1. Tryptophan transaminase (TRPTA), EC 2.6.1.27
   2-Oxoglutarate + L-Tryptophan <=> L-Glutamate + Indolepyruvate  (cytosol)
   Genes: k141_40_30 or k141_4_69

Aminosugar metabolism
1. UDP-N-acetyl-D-glucosamine 2-epimerase (Hydrolysis) (UAG2EMA), EC 3.2.1.183, 5.1.3.14, 5.1.3.7
   H2O + UDP-N-acetyl-D-glucosamine <=> N-Acetyl-D-mannosamine + H+ + UDP  (cytosol)
   Genes: k141_46_51 or k141_54_133
2. UDP-N-acetylglucosamine 4-epimerase (UAG4Ei), EC 5.1.3.2, 5.1.3.7
   UDP-N-acetyl-D-glucosamine <=> UDP-N-acetyl-D-galactosamine  (cytosol)
   Genes: k141_46_51 or k141_54_399

Peptidoglycan Metabolism
1. UDP-N-acetylglucosamine-N-acetylmuramyl-(pentapeptide)pyrophosphoryl-undecaprenol N-acetylglucosamine transferase (UAGPT2), EC 2.4.1.227
   Undecaprenyl-diphospho-N-acetylmuramoyl-L-alanyl-gamma-D-glutamyl-L-lysyl-D-alanyl-D-alanine + UDP-N-acetyl-D-glucosamine => H+ + Undecaprenyl-diphospho-N-acetylmuramoyl-(N-acetylglucosamine)-L-alanyl-gamma-D-glutamyl-L-lysyl-D-alanyl-D-alanine + UDP  (cytosol)
   Genes: k141_54_190